Lactobacillus plantarum WCFS1 SEED model (ModelSEED/ProjectNotebooks): dTDP-rhamnose synthesis
Organism: Lactiplantibacillus plantarum WCFS1
4 reactions and 5 genes.

reaction | equation | compartment | EC | gene rule | PMID
dTTP:alpha-D-glucose-1-phosphate thymidylyltransferase | Glucose-1-phosphate + TTP <-> PPi + dTDPglucose | cytosol | 2.7.7.24 | peg.986 | -
dTDPglucose 4,6-hydro-lyase | dTDPglucose -> H2O + dTDP-4-oxo-6-deoxy-D-glucose | cytosol | 4.2.1.46 | peg.1753 or peg.989 | -
dTDP-4-dehydro-6-deoxy-D-glucose 3,5-epimerase | dTDP-4-oxo-6-deoxy-D-glucose <-> dTDP-4-oxo-L-rhamnose | cytosol | 5.1.3.13 | peg.988 | -
dTDP-6-deoxy-L-mannose:NADP+ 4-oxidoreductase | NADP + dTDP-rhamnose <-> NADPH + H+ + dTDP-4-oxo-L-rhamnose | cytosol | 1.1.1.133 | peg.990 | -